One subsystem of Enterobacter_aerogenes_KCTC_2190_SEED_model (auz107/DS_Lab), a genome-scale metabolic model of Klebsiella aerogenes KCTC 2190: 3 reactions and 4 genes.
The model file names no subsystems; reactions are grouped by the subsystem or pathway that their identifiers have in BiGG, VMH, KEGG or MetaCyc, so a group may be only a fragment of its pathway.

- H+ + Crotonyl-CoA + NADH → NAD + Butyryl-CoA in the cytosol_0. Butanoyl-CoA:(acceptor) 2,3-oxidoreductase (EC 1.3.99.2), encoded by kb|g.55.peg.2287 or kb|g.55.peg.1194.
- H+ + L-Lysine → CO2 + Cadaverine in the cytosol_0. L-Lysine carboxy-lyase (EC 4.1.1.18), encoded by kb|g.55.peg.1745 or kb|g.55.peg.1749.
- 2-Oxo-6-aminocaproate → delta1-Piperideine-2-carboxylate + H+ + H2O in the cytosol_0. 6-Amino-2-oxohexanoate cyclation, encoded by unknown gene.

Subsystem: Lysine degradation